Protocatechuate branch of beta-ketoadipate pathway in Pseudomonas aeruginosa PAO1
Subsystem of Pseudomonas aeruginosa PAO1 SEED model (ModelSEED/ProjectNotebooks), a genome-scale metabolic model of Pseudomonas aeruginosa PAO1. It holds 4 reactions and 8 genes.

reaction | equation | compartment | EC | gene rule | PMID
rxn02483: 4-Carboxymuconolactone carboxy-lyase | H+ + 4-Carboxymuconolactone -> CO2 + 3-oxoadipate-enol-lactone | cytosol | 4.1.1.44 | peg.233 or peg.4486 | -
rxn01192: Protocatechuate:oxygen 3,4-oxidoreductase (decyclizing) | O2 + Protocatechuate -> 2 H+ + 3-Carboxy-cis,cis-muconate | cytosol | 1.13.11.3 | peg.153 and peg.154 | -
rxn02369: 2-Carboxy-2,5-dihydro-5-oxofuran-2-acetate lyase (decyclizing) | 4-Carboxymuconolactone <-> H+ + 3-Carboxy-cis,cis-muconate | cytosol | 5.5.1.2 | peg.231 or peg.3516 | -
rxn00598: Succinyl-CoA:acetyl-CoA C-acyltransferase | Acetyl-CoA + Succinyl-CoA <-> CoA + 3-Oxoadipyl-CoA | cytosol | 2.3.1.16 | peg.229 or peg.3589 | -